Galactose metabolism in Mycoplasma haemofelis (strain Ohio2)
Subsystem of Path2Models BMID000000142144, a genome-scale metabolic model of Mycoplasma haemofelis (strain Ohio2). It holds 4 reactions and 1 gene.
The model assigns no subsystems; reactions are grouped by the KEGG pathway of their KEGG reaction, so a group may be only a fragment of its pathway. Arrows are two-way because the pipeline did not curate directions.

1. ATP:D-tagatose-6-phosphate 1-phosphotransferase (MNXR4173_i), EC 2.7.1.11, 2.7.1.144, 2.7.1.145, 2.7.1.56
   H(+) + D-tagatose 1,6-bisphosphate + ADP ⇌ ATP + D-tagatofuranose 6-phosphate(2-)  (intracellular)
   Genes: MHF_1544
   KEGG R03236

2. CTP:D-Tagatose 6-phosphate 1-phosphotransferase (MNXR59463_i), EC 2.7.1.11
   2 H(+) + D-tagatose 1,6-bisphosphate + CDP ⇌ CTP(3-) + D-tagatofuranose 6-phosphate(2-)  (intracellular)
   Genes: MHF_1544
   KEGG R03237

3. UTP:D-Tagatose 6-phosphate 1-phosphotransferase (MNXR59464_i), EC 2.7.1.11
   2 H(+) + D-tagatose 1,6-bisphosphate + UDP ⇌ UTP (3-) + D-tagatofuranose 6-phosphate(2-)  (intracellular)
   Genes: MHF_1544
   KEGG R03238

4. ITP:D-Tagatose 6-phosphate 1-phosphotransferase (MNXR59465_i), EC 2.7.1.11
   2 H(+) + D-tagatose 1,6-bisphosphate + IDP ⇌ ITP(3-) + D-tagatofuranose 6-phosphate(2-)  (intracellular)
   Genes: MHF_1544
   KEGG R03239